One subsystem of blankName (saracardoso/Metabolic_Models), a genome-scale metabolic model of Homo sapiens: 12 reactions and 15 genes.

- H+ + heptadecanoyl-CoA + malonyl-CoA → 3-oxononadecanoyl-CoA + CO2 + CoA in the cytosol. MAR02259 (EC 2.3.1.199), encoded by ELOVL5 or ELOVL1 or ELOVL4 or ELOVL3 or ELOVL7 or ELOVL6 or ELOVL2. PMID 10479480.
- 3-oxononadecanoyl-CoA + H+ + NADPH → 3-hydroxynonadecanoyl-CoA + NADP+ in the cytosol. MAR02260 (EC 1.1.1.330), encoded by HSD17B12. PMID 10479480.
- 3-hydroxynonadecanoyl-CoA → (2E)-nonadecenoyl-CoA + H2O in the cytosol. MAR02261 (EC 4.2.1.134), encoded by HACD3 or HIGD2A or HACD1 or HACD4 or HACD2. PMID 10479480.
- (2E)-nonadecenoyl-CoA + H+ + NADPH → NADP+ + nonadecanoyl-CoA in the cytosol. MAR02262 (EC 1.3.1.93), encoded by TECR or TECRL. PMID 10479480.
- H+ + malonyl-CoA + nonadecanoyl-CoA → 3-oxoheneicosanoyl-CoA + CO2 + CoA in the cytosol. MAR02263 (EC 2.3.1.199), encoded by ELOVL5 or ELOVL1 or ELOVL4 or ELOVL3 or ELOVL7 or ELOVL6 or ELOVL2. PMID 10479480.
- 3-oxoheneicosanoyl-CoA + H+ + NADPH → 3-hydroxyheneicosanoyl-CoA + NADP+ in the cytosol. MAR02264 (EC 1.1.1.330), encoded by HSD17B12. PMID 10479480.
- 3-hydroxyheneicosanoyl-CoA → (2E)-heneicosenoyl-CoA + H2O in the cytosol. MAR02265 (EC 4.2.1.134), encoded by HACD3 or HIGD2A or HACD1 or HACD4 or HACD2. PMID 10479480.
- (2E)-heneicosenoyl-CoA + H+ + NADPH → heneicosanoyl-CoA + NADP+ in the cytosol. MAR02266 (EC 1.3.1.93), encoded by TECR or TECRL. PMID 10479480.
- H+ + heneicosanoyl-CoA + malonyl-CoA → 3-oxotricosanoyl-CoA + CO2 + CoA in the cytosol. MAR02267 (EC 2.3.1.199), encoded by ELOVL5 or ELOVL1 or ELOVL4 or ELOVL3 or ELOVL7 or ELOVL6 or ELOVL2. PMID 10479480.
- 3-oxotricosanoyl-CoA + H+ + NADPH → 3-hydroxytricosanoyl-CoA + NADP+ in the cytosol. MAR02268 (EC 1.1.1.330), encoded by HSD17B12. PMID 10479480.
- 3-hydroxytricosanoyl-CoA → (2E)-tricosenoyl-CoA + H2O in the cytosol. MAR02269 (EC 4.2.1.134), encoded by HACD3 or HIGD2A or HACD1 or HACD4 or HACD2. PMID 10479480.
- (2E)-tricosenoyl-CoA + H+ + NADPH → NADP+ + tricosanoyl-CoA in the cytosol. MAR02270 (EC 1.3.1.93), encoded by TECR. PMID 10479480.

Genes: ELOVL5, ELOVL1, ELOVL4, ELOVL3, ELOVL7, ELOVL6, ELOVL2, HSD17B12, HACD3, HIGD2A, HACD1, HACD4, HACD2, TECR, TECRL

Subsystem: Fatty acid elongation (odd-chain)